One subsystem of 1261071.4 (emmamglass/bacterialvaginosis_interactions), a genome-scale metabolic model of Gardnerella vaginalis JCP8522: 7 reactions and 8 genes.
The model file names no subsystems; reactions are grouped by the subsystem or pathway that their identifiers have in BiGG, VMH, KEGG or MetaCyc, so a group may be only a fragment of its pathway.
Gene identifiers with a prefix, such as asg:FB03_00225, appear to be sequence matches in KEGG and can belong to other species.

- Stachyose + H2O <=> Manninotriose + D-Fructose in the cytosol. Stachyose Fructohydrolase (EC 3.2.1.26), encoded by asg:FB03_00225.
- H2O + Sucrose <=> D-Fructose + ALPHA-D-GLUCOSE in the cytosol. Sucrose Alpha-Glucohydrolase (EC 3.2.1.10, 3.2.1.20, 3.2.1.26), encoded by asg:FB03_00225 or gvh:HMPREF9231_0082.
- Melitose + H2O <=> Melibiose + D-Fructose in the cytosol. Raffinose Fructohydrolase (EC 3.2.1.26), encoded by asg:FB03_00225.
- beta-Lactose + H2O <=> beta D-Galactose + ALPHA-D-GLUCOSE in the cytosol. Lactose galactohydrolase (EC 3.2.1.108), encoded by lrs:PX52LOC_03356.
- UDP-glucose + D-Galactose 1-phosphate <=> UDP-galactose + Glucose-1-phosphate in the cytosol. UDPglucose:alpha-D-galactose-1-phosphate uridylyltransferase (EC 2.7.7.12), encoded by gvg:HMPREF0421_21097.
- UDP-galactose <=> UDP-D-galacto-1,4-furanose in the cytosol. UDP-D-galactopyranose furanomutase (EC 5.4.99.9), encoded by gvg:HMPREF0421_20414 or clz:BIU88_00895.
- UDP-glucose <=> UDP-galactose in the cytosol. 4-epimerase (EC 5.1.3.2), encoded by con:TQ29_09885 or gva:HMPREF0424_1119.

Genes: gvg:HMPREF0421_20414, clz:BIU88_00895, asg:FB03_00225, gvh:HMPREF9231_0082, gvg:HMPREF0421_21097, lrs:PX52LOC_03356, con:TQ29_09885, gva:HMPREF0424_1119

Subsystem: Galactose metabolism